O-glycan degradation in Streptococcus mutans NLML8
Subsystem of AGORA2 Streptococcus mutans NLML8, a genome-scale metabolic model of Streptococcus mutans NLML8, version 2.01. It holds 4 reactions and 1 gene.

- CMP-N-acetyl-beta-neuraminate(2-) + ganglioside GM1 ⇌ CMP + GD1b + H+ in the cytosol. GD1b synthase, encoded by SMU88_RS04130.
- N-Acetyl-D-galactosaminyl-1,4-beta-N-acetylneuraminyl-2,3-alpha-D- galactosyl-1,4-beta-D-glucosylceramide + CMP-N-acetyl-beta-neuraminate(2-) ⇌ CMP + GD2 + H+ in the cytosol. GD2 synthase, encoded by SMU88_RS04130.
- CMP-N-acetyl-beta-neuraminate(2-) + GT1a ⇌ CMP + GQ1 + H+ in the cytosol. GQ1 synthase, encoded by SMU88_RS04130.
- CMP-N-acetyl-beta-neuraminate(2-) + N-acetylneuraminosyl-D-galactosyl-N-acetyl-D-galactosaminyl-(N-acetylneuraminosyl)-D-galactosyl-D-glucosylceramide dianion ⇌ CMP + GT1b + H+ in the cytosol. GT1b synthase, encoded by SMU88_RS04130.